One subsystem of GeneralModelUpdatedV2 (HelikarLab/COMO), a genome-scale metabolic model of Homo sapiens: 2652 reactions and 291 genes (part 2 of 20).

- Bicarbonate [cytosol] + 1-(S-Glutathionyl)-2,4-Dinitrobenzene [cytosol] + Lithocholate [extracellular space] => Bicarbonate [extracellular space] + 1-(S-Glutathionyl)-2,4-Dinitrobenzene [extracellular space] + Lithocholate [cytosol]. Resistance-Nodulation-Cell Division (Rnd) Tcdb:2.A.60.1.14, encoded by SLCO1A2. PMID 11076394, 11076396, 14579113.
- Bicarbonate [cytosol] + 3Beta-Hydroxyandrost-5-En-17-One 3-Sulfate [extracellular space] <=> Bicarbonate [extracellular space] + 3Beta-Hydroxyandrost-5-En-17-One 3-Sulfate [cytosol]. Dehydroepiandrosterone Sulfate Transport via Bicarbonate Antiport, encoded by SLCO2B1 or SLCO1A2 or SLCO1B3 or SLCO1B1. PMID 12507753, 9007731, 9334206.
- 3Beta-Hydroxyandrost-5-En-17-One 3-Sulfate [endoplasmic reticulum] <=> 3Beta-Hydroxyandrost-5-En-17-One 3-Sulfate [cytosol]. Dheas Intracellular Transport, no gene assigned. specific mechanism not known NJ
- 3Beta-Hydroxyandrost-5-En-17-One 3-Sulfate [extracellular space] <=> 3Beta-Hydroxyandrost-5-En-17-One 3-Sulfate [cytosol]. Organic Anion Transporter 5 Utilized Transport, encoded by SLC22A10. PMID 11023036, 12739169, 12856180, 12883891, 1554704, 18021224, 4553030, 793184, 8725559, 8781017.
- H2O [cytosol] + ATP [cytosol] + 3Beta-Hydroxyandrost-5-En-17-One 3-Sulfate [cytosol] => H+ [cytosol] + ADP [cytosol] + Orthophosphate [cytosol] + 3Beta-Hydroxyandrost-5-En-17-One 3-Sulfate [extracellular space]. Dhea Transport by ABCa11, encoded by ABCC11.
- Bicarbonate [cytosol] + 3Beta-Hydroxyandrost-5-En-17-One 3-Sulfate [extracellular space] + Glutathionyl-Leuc4 [cytosol] => Bicarbonate [extracellular space] + 3Beta-Hydroxyandrost-5-En-17-One 3-Sulfate [cytosol] + Glutathionyl-Leuc4 [extracellular space]. Resistance-Nodulation-Cell Division (Rnd) Tcdb:2.A.60.1.5, encoded by SLCO1B1. PMID 11076396, 14579113.
- Bicarbonate [extracellular space] + Acetylcholine [cytosol] + Glutathionyl-Leuc4 [extracellular space] => Bicarbonate [cytosol] + Acetylcholine [extracellular space] + Glutathionyl-Leuc4 [cytosol]. Resistance-Nodulation-Cell Division (Rnd) Tcdb:2.A.60.1.14, encoded by SLCO1A2. PMID 14579113.
- Bicarbonate [cytosol] + Taurocholic acid [extracellular space] + Glutathionyl-Leuc4 [cytosol] => Bicarbonate [extracellular space] + Taurocholic acid [cytosol] + Glutathionyl-Leuc4 [extracellular space]. Resistance-Nodulation-Cell Division (Rnd) Tcdb:2.A.60.1.14, encoded by SLCO1A2. PMID 11076394, 11076396, 14579113.
- Bicarbonate [extracellular space] + Dopamine [cytosol] + Glutathionyl-Leuc4 [extracellular space] => Bicarbonate [cytosol] + Dopamine [extracellular space] + Glutathionyl-Leuc4 [cytosol]. Resistance-Nodulation-Cell Division (Rnd) Tcdb:2.A.60.1.14, encoded by SLCO1A2. PMID 14579113.
- Bicarbonate [cytosol] + Taurochenodeoxycholate [extracellular space] + Glutathionyl-Leuc4 [cytosol] => Bicarbonate [extracellular space] + Taurochenodeoxycholate [cytosol] + Glutathionyl-Leuc4 [extracellular space]. Resistance-Nodulation-Cell Division (Rnd) Tcdb:2.A.60.1.14, encoded by SLCO1A2. PMID 11076394, 11076396, 14579113.
- Bicarbonate [cytosol] + 17Beta-Estradiol 3-Glucosiduronic Acid [extracellular space] <=> Bicarbonate [extracellular space] + 17Beta-Estradiol 3-Glucosiduronic Acid [cytosol]. Estradiol Glucuronide Transport via Bicarbonate Antiport, encoded by SLCO1B3 or SLCO4A1 or SLCO1B1 or SLCO1A2 or SLCO1C1. PMID 12507753, 9007731, 9334206.
- H2O [cytosol] + ATP [cytosol] + 17Beta-Estradiol 3-Glucosiduronic Acid [cytosol] => H+ [cytosol] + ADP [cytosol] + Orthophosphate [cytosol] + 17Beta-Estradiol 3-Glucosiduronic Acid [extracellular space]. 17-Beta-D-Glucuronide Transport (ATP-Dependent), encoded by ABCC4. PMID 11447229, 12637526, 12835412.
- H2O [cytosol] + ATP [cytosol] + 17Beta-Estradiol 3-Glucosiduronic Acid [extracellular space] => H+ [cytosol] + ADP [cytosol] + Orthophosphate [cytosol] + 17Beta-Estradiol 3-Glucosiduronic Acid [cytosol]. 17Beta-Estradiol 3-Glucosiduronic Acid Transport by ABCa8, encoded by ABCA8.
- Bicarbonate [cytosol] + Estrone 3-Sulfate [extracellular space] <=> Bicarbonate [extracellular space] + Estrone 3-Sulfate [cytosol]. Transport of Estrone 3-Sulfate  via Bicarbonate Antiport, encoded by SLCO2B1 or SLCO1B1 or SLCO1C1 or SLCO1A2 or SLCO3A1 or SLCO4A1 or SLCO1B3. PMID 12507753, 9007731, 9334206.
- Estrone 3-Sulfate [extracellular space] <=> Estrone 3-Sulfate [cytosol]. Organic Anion Transporter 5 Utilized Transport, encoded by SLC22A10. PMID 11023036, 12739169, 12856180, 12883891, 1554704, 18021224, 4553030, 793184, 8725559, 8781017.
- H2O [cytosol] + ATP [cytosol] + Estrone 3-Sulfate [cytosol] => H+ [cytosol] + ADP [cytosol] + Orthophosphate [cytosol] + Estrone 3-Sulfate [extracellular space]. Estrone-Sulphate Transport by ABCa11, encoded by ABCC11.
- 2 Sodium [extracellular space] + Estrone 3-Sulfate [extracellular space] => 2 Sodium [cytosol] + Estrone 3-Sulfate [cytosol]. Transport of Estrone-3-Sulfate  via Sodium Symport, encoded by SLC10A1. PMID 12851823, 8132774. electrogenic uptake NJ
- Bicarbonate [cytosol] + Estrone 3-Sulfate [extracellular space] + Glutathionyl-Leuc4 [cytosol] => Bicarbonate [extracellular space] + Estrone 3-Sulfate [cytosol] + Glutathionyl-Leuc4 [extracellular space]. Resistance-Nodulation-Cell Division (Rnd) Tcdb:2.A.60.1.5, encoded by SLCO1B1. PMID 11076396, 14579113.
- Bicarbonate [cytosol] + Leukotriene C4 [extracellular space] <=> Bicarbonate [extracellular space] + Leukotriene C4 [cytosol]. Transport of Leukotriene C4 via Bicarbonate Antiport, encoded by SLCO1B1 or SLCO1B3. PMID 10358072, 12507753, 9334206.
- Bicarbonate [cytosol] + Prostaglandin D2 [extracellular space] <=> Bicarbonate [extracellular space] + Prostaglandin D2 [cytosol]. Prostaglandin Transport via Bicarbonate Antiport, encoded by SLCO2A1. PMID 12507753, 8787677, 9334206.
- Bicarbonate [cytosol] + Prostaglandin E1 [extracellular space] <=> Bicarbonate [extracellular space] + Prostaglandin E1 [cytosol]. Prostaglandin Transport via Bicarbonate Antiport, encoded by SLCO2A1. PMID 12507753, 8787677, 9334206.
- Bicarbonate [cytosol] + Prostaglandin E2 [extracellular space] <=> Bicarbonate [extracellular space] + Prostaglandin E2 [cytosol]. Prostaglandin Transport via Bicarbonate Antiport, encoded by SLCO4A1 or SLCO2A1 or SLCO3A1 or SLCO1A2. PMID 12507753, 8787677, 9334206.
- Bicarbonate [cytosol] + Prostaglandin H2 [extracellular space] <=> Bicarbonate [extracellular space] + Prostaglandin H2 [cytosol]. Prostaglandin H2 Transport, no gene assigned. PMID 12827517, 12883891, 9187257.
- Bicarbonate [cytosol] + Prostaglandin I2 [extracellular space] <=> Bicarbonate [extracellular space] + Prostaglandin I2 [cytosol]. Prostaglandin I2 Transport, no gene assigned. PMID 12827517, 12883891, 9187257.
- Bicarbonate [cytosol] + Taurocholic acid [extracellular space] <=> Bicarbonate [extracellular space] + Taurocholic acid [cytosol]. Taurocholate Transport via Bicarbonate Antiport, encoded by SLCO4A1 or SLCO1A2 or SLCO1B3 or SLCO1B1. PMID 12507753, 9007731, 9334206.
- Bicarbonate [cytosol] + L-Thyroxine [extracellular space] <=> Bicarbonate [extracellular space] + L-Thyroxine [cytosol]. T4 Transport via Bicarbonate Antiport, encoded by SLCO1C1 or SLCO1A2 or SLCO4A1 or SLCO1B1. PMID 12507753, 9007731, 9334206.
- Bicarbonate [cytosol] + 3,3,5-Triiodo-L-Thyronine [extracellular space] <=> Bicarbonate [extracellular space] + 3,3,5-Triiodo-L-Thyronine [cytosol]. T3 Transport via Bicarbonate Antiport, encoded by SLCO1B3 or SLCO4A1 or SLCO1B1 or SLCO1A2 or SLCO1C1. PMID 12507753, 9007731, 9334206.
- Bicarbonate [extracellular space] + 2 Sodium [extracellular space] => Bicarbonate [cytosol] + 2 Sodium [cytosol]. Anion Exchanger (Ae) Tcdb:2.A.31.2.8, encoded by SLC4A5. PMID 14722772.
- 2 Bicarbonate [cytosol] + Oxalate [extracellular space] => 2 Bicarbonate [extracellular space] + Oxalate [cytosol]. Oxalate Transport via Bicarbonate Antiport, encoded by SLC26A2 or SLC26A1 or SLC26A3. PMID 12759755.
- Bicarbonate [cytosol] + Reduced Glutathione [cytosol] + Taurolithocholate [extracellular space] <=> Bicarbonate [extracellular space] + Reduced Glutathione [extracellular space] + Taurolithocholate [cytosol]. Resistance-Nodulation-Cell Division (Rnd) Tcdb:2.A.60.1.14, encoded by SLCO1A2. PMID 11076394, 11076396, 14579113.
- Bicarbonate [cytosol] + Reduced Glutathione [cytosol] + Glycolithocholate [extracellular space] <=> Bicarbonate [extracellular space] + Reduced Glutathione [extracellular space] + Glycolithocholate [cytosol]. Resistance-Nodulation-Cell Division (Rnd) Tcdb:2.A.60.1.14, encoded by SLCO1A2. PMID 11076394, 11076396, 14579113.
- Bicarbonate [cytosol] + Reduced Glutathione [cytosol] + Sulfoglycolithocholate [extracellular space] <=> Bicarbonate [extracellular space] + Reduced Glutathione [extracellular space] + Sulfoglycolithocholate [cytosol]. Resistance-Nodulation-Cell Division (Rnd) Tcdb:2.A.60.1.14, encoded by SLCO1A2. PMID 11076394, 11076396, 14579113.
- Bicarbonate [cytosol] + Reduced Glutathione [cytosol] + Sulfotaurolithocholate [extracellular space] <=> Bicarbonate [extracellular space] + Reduced Glutathione [extracellular space] + Sulfotaurolithocholate [cytosol]. Resistance-Nodulation-Cell Division (Rnd) Tcdb:2.A.60.1.14, encoded by SLCO1A2. PMID 11076394, 11076396, 14579113.
- Bicarbonate [cytosol] + Reduced Glutathione [cytosol] + L-Thyroxine [extracellular space] <=> Bicarbonate [extracellular space] + Reduced Glutathione [extracellular space] + L-Thyroxine [cytosol]. Resistance-Nodulation-Cell Division (Rnd) Tcdb:2.A.60.1.14, encoded by SLCO1A2. PMID 11076394, 11076396, 14579113.
- Bicarbonate [cytosol] + Reduced Glutathione [cytosol] + 3,3,5-Triiodo-L-Thyronine [extracellular space] <=> Bicarbonate [extracellular space] + Reduced Glutathione [extracellular space] + 3,3,5-Triiodo-L-Thyronine [cytosol]. Resistance-Nodulation-Cell Division (Rnd) Tcdb:2.A.60.1.14, encoded by SLCO1A2. PMID 11076394, 11076396, 14579113.
- Bicarbonate [cytosol] + Reduced Glutathione [cytosol] + 3,3',5'-Triiodothyronine [extracellular space] <=> Bicarbonate [extracellular space] + Reduced Glutathione [extracellular space] + 3,3',5'-Triiodothyronine [cytosol]. Resistance-Nodulation-Cell Division (Rnd) Tcdb:2.A.60.1.14, encoded by SLCO1A2. PMID 11076394, 11076396, 14579113.
- 3,3',5'-Triiodothyronine [extracellular space] <=> 3,3',5'-Triiodothyronine [cytosol]. Organic Anion Transporter 5 Utilized Transport, encoded by SLC22A10. PMID 11023036, 12739169, 12856180, 12883891, 1554704, 18021224, 4553030, 793184, 8725559, 8781017.
- Bicarbonate [cytosol] + Reduced Glutathione [cytosol] + Prostaglandin E2 [extracellular space] <=> Bicarbonate [extracellular space] + Prostaglandin E2 [cytosol] + Reduced Glutathione [extracellular space]. Resistance-Nodulation-Cell Division (Rnd) Tcdb:2.A.60.1.14, encoded by SLCO1A2. PMID 11076394, 11076396, 14579113.
- Bicarbonate [cytosol] + Reduced Glutathione [cytosol] + Leukotriene C4 [extracellular space] <=> Bicarbonate [extracellular space] + Reduced Glutathione [extracellular space] + Leukotriene C4 [cytosol]. Resistance-Nodulation-Cell Division (Rnd) Tcdb:2.A.60.1.5, encoded by SLCO1B1. PMID 11076394, 11076396, 14579113.
- Bicarbonate [cytosol] + Reduced Glutathione [cytosol] + 9S,11,15S-Trihydroxy-Thromboxa-5Z,13E-Dien-1-Oic Acid [extracellular space] <=> Bicarbonate [extracellular space] + Reduced Glutathione [extracellular space] + 9S,11,15S-Trihydroxy-Thromboxa-5Z,13E-Dien-1-Oic Acid [cytosol]. Resistance-Nodulation-Cell Division (Rnd) Tcdb:2.A.60.1.5, encoded by SLCO1B1. PMID 11076394, 11076396, 14579113.
- 9S,11,15S-Trihydroxy-Thromboxa-5Z,13E-Dien-1-Oic Acid [extracellular space] <=> 9S,11,15S-Trihydroxy-Thromboxa-5Z,13E-Dien-1-Oic Acid [cytosol]. Organic Anion Transporter 5 Utilized Transport, encoded by SLC22A10. PMID 11023036, 12739169, 12856180, 12883891, 1554704, 18021224, 4553030, 793184, 8725559, 8781017.
- Bicarbonate [cytosol] + Reduced Glutathione [cytosol] + Leukotriene E4 [extracellular space] <=> Bicarbonate [extracellular space] + Reduced Glutathione [extracellular space] + Leukotriene E4 [cytosol]. Resistance-Nodulation-Cell Division (Rnd) Tcdb:2.A.60.1.5, encoded by SLCO1B1. PMID 11076394, 11076396, 14579113.
- Bicarbonate [cytosol] + Reduced Glutathione [cytosol] + Histamine [extracellular space] <=> Bicarbonate [extracellular space] + Reduced Glutathione [extracellular space] + Histamine [cytosol]. Resistance-Nodulation-Cell Division (Rnd) Tcdb:2.A.60.1.14, encoded by SLCO1A2. PMID 14579113.
- Bicarbonate [cytosol] + Reduced Glutathione [cytosol] + Norepinephrine [extracellular space] <=> Bicarbonate [extracellular space] + Norepinephrine [cytosol] + Reduced Glutathione [extracellular space]. Resistance-Nodulation-Cell Division (Rnd) Tcdb:2.A.60.1.14, encoded by SLCO1A2. PMID 14579113.
- Bicarbonate [cytosol] + Reduced Glutathione [cytosol] + Serotonin [extracellular space] <=> Bicarbonate [extracellular space] + Serotonin [cytosol] + Reduced Glutathione [extracellular space]. Resistance-Nodulation-Cell Division (Rnd) Tcdb:2.A.60.1.14, encoded by SLCO1A2. PMID 14579113.
- Bicarbonate [cytosol] + Acetylcholine [extracellular space] + Reduced Glutathione [cytosol] <=> Bicarbonate [extracellular space] + Acetylcholine [cytosol] + Reduced Glutathione [extracellular space]. Resistance-Nodulation-Cell Division (Rnd) Tcdb:2.A.60.1.14, encoded by SLCO1A2. PMID 14579113.
- H2O [cytosol] + ATP [cytosol] + Acetylcholine [cytosol] => H+ [cytosol] + ADP [cytosol] + Orthophosphate [cytosol] + Acetylcholine [extracellular space]. Acetylcholine Secretion via Secretory Vesicle (ATP Driven), encoded by SLC18A3. PMID 12827358, 15383652. SAB This reaction represents the ATP driven secretion of ach from the cell.  It leaves out the vesicle because that is not a compartment.  ATP:H ratio is assumed as 1:3 for vacuolar ATPase and substrate:h ratio is 1:2.  This gives a 3:2 ratio for substrate:ATP
- Acetylcholine [extracellular space] <=> Acetylcholine [cytosol]. Major Facilitator (Mfs) Tcdb:2.A.1.19.1, encoded by SLC22A1. PMID 12883891.
- Bicarbonate [extracellular space] + Acetylcholine [cytosol] + S-Glutathionyl-Ethacrynic-Acid [extracellular space] => Bicarbonate [cytosol] + Acetylcholine [extracellular space] + S-Glutathionyl-Ethacrynic-Acid [cytosol]. Resistance-Nodulation-Cell Division (Rnd) Tcdb:2.A.60.1.14, encoded by SLCO1A2. PMID 14579113.
- H2O [cytosol] + ATP [cytosol] + S-Glutathionyl-Ethacrynic-Acid [cytosol] => H+ [cytosol] + ADP [cytosol] + Orthophosphate [cytosol] + S-Glutathionyl-Ethacrynic-Acid [extracellular space]. ATP-Binding Cassette (ABC) Tcdb:3.A.1.208.15 (EC 2.3.1.86), encoded by ABCC5. PMID 16858612.
- Bicarbonate [extracellular space] + Histamine [cytosol] + S-Glutathionyl-Ethacrynic-Acid [extracellular space] => Bicarbonate [cytosol] + Histamine [extracellular space] + S-Glutathionyl-Ethacrynic-Acid [cytosol]. Resistance-Nodulation-Cell Division (Rnd) Tcdb:2.A.60.1.14, encoded by SLCO1A2. PMID 14579113.
- Bicarbonate [cytosol] + Cholate [extracellular space] + S-Glutathionyl-Ethacrynic-Acid [cytosol] => Bicarbonate [extracellular space] + Cholate [cytosol] + S-Glutathionyl-Ethacrynic-Acid [extracellular space]. Resistance-Nodulation-Cell Division (Rnd) Tcdb:2.A.60.1.14, encoded by SLCO1A2. PMID 11076394, 11076396, 14579113.
- Bicarbonate [extracellular space] + Norepinephrine [cytosol] + S-Glutathionyl-Ethacrynic-Acid [extracellular space] => Bicarbonate [cytosol] + Norepinephrine [extracellular space] + S-Glutathionyl-Ethacrynic-Acid [cytosol]. Resistance-Nodulation-Cell Division (Rnd) Tcdb:2.A.60.1.14, encoded by SLCO1A2. PMID 14579113.
- Bicarbonate [cytosol] + Glycocholate [extracellular space] + S-Glutathionyl-Ethacrynic-Acid [cytosol] => Bicarbonate [extracellular space] + Glycocholate [cytosol] + S-Glutathionyl-Ethacrynic-Acid [extracellular space]. Resistance-Nodulation-Cell Division (Rnd) Tcdb:2.A.60.1.14, encoded by SLCO1A2. PMID 11076394, 11076396, 14579113.
- Bicarbonate [extracellular space] + Serotonin [cytosol] + S-Glutathionyl-Ethacrynic-Acid [extracellular space] => Bicarbonate [cytosol] + Serotonin [extracellular space] + S-Glutathionyl-Ethacrynic-Acid [cytosol]. Resistance-Nodulation-Cell Division (Rnd) Tcdb:2.A.60.1.14, encoded by SLCO1A2. PMID 14579113.
- Bicarbonate [cytosol] + Chenodeoxycholate [extracellular space] + S-Glutathionyl-Ethacrynic-Acid [cytosol] => Bicarbonate [extracellular space] + Chenodeoxycholate [cytosol] + S-Glutathionyl-Ethacrynic-Acid [extracellular space]. Resistance-Nodulation-Cell Division (Rnd) Tcdb:2.A.60.1.14, encoded by SLCO1A2. PMID 11076394, 11076396, 14579113.
- Bicarbonate [extracellular space] + Dopamine [cytosol] + S-Glutathionyl-Ethacrynic-Acid [extracellular space] => Bicarbonate [cytosol] + Dopamine [extracellular space] + S-Glutathionyl-Ethacrynic-Acid [cytosol]. Resistance-Nodulation-Cell Division (Rnd) Tcdb:2.A.60.1.14, encoded by SLCO1A2. PMID 14579113.
- Bicarbonate [cytosol] + Taurocholic acid [extracellular space] + S-Glutathionyl-Ethacrynic-Acid [cytosol] => Bicarbonate [extracellular space] + Taurocholic acid [cytosol] + S-Glutathionyl-Ethacrynic-Acid [extracellular space]. Resistance-Nodulation-Cell Division (Rnd) Tcdb:2.A.60.1.14, encoded by SLCO1A2. PMID 11076394, 11076396, 14579113.
- Bicarbonate [cytosol] + Reduced Glutathione [cytosol] + Dopamine [extracellular space] <=> Bicarbonate [extracellular space] + Dopamine [cytosol] + Reduced Glutathione [extracellular space]. Resistance-Nodulation-Cell Division (Rnd) Tcdb:2.A.60.1.14, encoded by SLCO1A2. PMID 14579113.
- 2 Sodium [extracellular space] + Dopamine [extracellular space] <=> 2 Sodium [cytosol] + Dopamine [cytosol]. Transport of Dopamine  via Sodium Symport (1:2), Reversible, encoded by SLC6A2 or SLC6A3. PMID 12719981.
- Dopamine [extracellular space] <=> Dopamine [cytosol]. Transport of Dopamine via Uniport, encoded by SLC22A3 or SLC22A2 or SLC22A5. PMID 12883891. SAB electrogenic, Na indepdendent & rev NJ
- H2O [cytosol] + ATP [cytosol] + Dopamine [cytosol] => H+ [cytosol] + ADP [cytosol] + Orthophosphate [cytosol] + Dopamine [extracellular space]. Secretion of Dopamine via Secretory Vesicle (ATP Driven) (EC 2.1.1.6), encoded by SLC18A1 or SLC18A2. PMID 12827358, 15383652. SAB This reaction represents the ATP driven secretion of dopa from the cell.  It leaves out the vesicle because that is not a compartment.  ATP:H ratio is assumed as 1:3 for vacuolar ATPase and substrate:h ratio is 1:2.  This gives a 3:2 ratio for substrate:ATP
- H+ [extracellular space] + Dopamine [extracellular space] <=> H+ [cytosol] + Dopamine [cytosol]. Dopa Transport by Ent4, encoded by SLC29A4.
- Sodium [extracellular space] + Dopamine [extracellular space] => Sodium [cytosol] + Dopamine [cytosol]. HMR 9614, encoded by SLC6A3.
- Bicarbonate [cytosol] + Arachidonate [extracellular space] + Reduced Glutathione [cytosol] <=> Bicarbonate [extracellular space] + Arachidonate [cytosol] + Reduced Glutathione [extracellular space]. Resistance-Nodulation-Cell Division (Rnd) Tcdb:2.A.60.1.2, encoded by SLCO2A1. PMID 11076394, 11076396, 14579113.
- Arachidonate [extracellular space] <=> Arachidonate [cytosol]. Fatty Acid Transport via Diffusion, encoded by SLC27A5. PMID 11788354, 12864740.
- Sodium [cytosol] + Arachidonate [cytosol] <=> Sodium [extracellular space] + Arachidonate [extracellular space]. Fatty Acid Electroneutral Transport, encoded by SLC27A5. PMID 10479480, 12856180, 15522816. electroneutral transport NJ
- Bicarbonate [cytosol] + Arachidonate [extracellular space] + Glutathionyl-Leuc4 [cytosol] => Bicarbonate [extracellular space] + Arachidonate [cytosol] + Glutathionyl-Leuc4 [extracellular space]. Resistance-Nodulation-Cell Division (Rnd) Tcdb:2.A.60.1.5, encoded by SLCO1B1. PMID 11076396, 14579113.
- H2O [cytosol] + ATP [cytosol] + Arachidonate [cytosol] => H+ [cytosol] + ADP [cytosol] + Orthophosphate [cytosol] + Arachidonate [extracellular space]. ATP-Binding Cassette (ABC) Tcdb:3.A.1.211.1 (EC 1.3.3.6), encoded by ABCA1. PMID 16858612.
- Bicarbonate [cytosol] + Arachidonate [extracellular space] + 1-(S-Glutathionyl)-2,4-Dinitrobenzene [cytosol] => Bicarbonate [extracellular space] + Arachidonate [cytosol] + 1-(S-Glutathionyl)-2,4-Dinitrobenzene [extracellular space]. Resistance-Nodulation-Cell Division (Rnd) Tcdb:2.A.60.1.5, encoded by SLCO1B1. PMID 11076396, 14579113.
- Bicarbonate [cytosol] + Reduced Glutathione [cytosol] + Leukotriene D4 [extracellular space] <=> Bicarbonate [extracellular space] + Reduced Glutathione [extracellular space] + Leukotriene D4 [cytosol]. Resistance-Nodulation-Cell Division (Rnd) Tcdb:2.A.60.1.2, encoded by SLCO2A1. PMID 11076394, 11076396, 14579113.
- Bicarbonate [cytosol] + Reduced Glutathione [cytosol] + W-Hydroxyl Arachidonic Acid [extracellular space] <=> Bicarbonate [extracellular space] + Reduced Glutathione [extracellular space] + W-Hydroxyl Arachidonic Acid [cytosol]. Resistance-Nodulation-Cell Division (Rnd) Tcdb:2.A.60.1.2, encoded by SLCO2A1. PMID 11076394, 11076396, 14579113.
- Bicarbonate [cytosol] + Reduced Glutathione [cytosol] + Leukotriene A4 [extracellular space] <=> Bicarbonate [extracellular space] + Leukotriene A4 [cytosol] + Reduced Glutathione [extracellular space]. Resistance-Nodulation-Cell Division (Rnd) Tcdb:2.A.60.1.2, encoded by SLCO2A1. PMID 11076394, 11076396, 14579113.
- Bicarbonate [cytosol] + Reduced Glutathione [cytosol] + Leukotriene B4 [extracellular space] <=> Bicarbonate [extracellular space] + Reduced Glutathione [extracellular space] + Leukotriene B4 [cytosol]. Resistance-Nodulation-Cell Division (Rnd) Tcdb:2.A.60.1.2, encoded by SLCO2A1. PMID 11076394, 11076396, 14579113.
- Bicarbonate [cytosol] + Reduced Glutathione [cytosol] + Leukotriene F4 [extracellular space] <=> Bicarbonate [extracellular space] + Reduced Glutathione [extracellular space] + Leukotriene F4 [cytosol]. Resistance-Nodulation-Cell Division (Rnd) Tcdb:2.A.60.1.2, encoded by SLCO2A1. PMID 11076394, 11076396, 14579113.
- Bicarbonate [cytosol] + Reduced Glutathione [cytosol] + Prostaglandin-A1 [extracellular space] <=> Bicarbonate [extracellular space] + Reduced Glutathione [extracellular space] + Prostaglandin-A1 [cytosol]. Resistance-Nodulation-Cell Division (Rnd) Tcdb:2.A.60.1.2, encoded by SLCO2A1. PMID 11076394, 11076396, 14579113.
- Prostaglandin-A1 [extracellular space] <=> Prostaglandin-A1 [cytosol]. Organic Anion Transporter 5 Utilized Transport, encoded by SLC22A10. PMID 11023036, 12739169, 12856180, 12883891, 1554704, 18021224, 4553030, 793184, 8725559, 8781017.
- Bicarbonate [cytosol] + Reduced Glutathione [cytosol] + Prostaglandin-A2 [extracellular space] <=> Bicarbonate [extracellular space] + Reduced Glutathione [extracellular space] + Prostaglandin-A2 [cytosol]. Resistance-Nodulation-Cell Division (Rnd) Tcdb:2.A.60.1.2, encoded by SLCO2A1. PMID 11076394, 11076396, 14579113.
- Prostaglandin-A2 [extracellular space] <=> Prostaglandin-A2 [cytosol]. Organic Anion Transporter 5 Utilized Transport, encoded by SLC22A10. PMID 11023036, 12739169, 12856180, 12883891, 1554704, 18021224, 4553030, 793184, 8725559, 8781017.
- (S)-Lactate [extracellular space] + Prostaglandin-A2 [cytosol] <=> (S)-Lactate [cytosol] + Prostaglandin-A2 [extracellular space]. Transport of Prostaglandin A2, Lactate Antiport, no gene assigned. PMID 11997326.
- Bicarbonate [cytosol] + Glutathionyl-Leuc4 [cytosol] + Prostaglandin-A2 [extracellular space] => Bicarbonate [extracellular space] + Glutathionyl-Leuc4 [extracellular space] + Prostaglandin-A2 [cytosol]. Resistance-Nodulation-Cell Division (Rnd) Tcdb:2.A.60.1.5, encoded by SLCO1B1. PMID 11076396, 14579113.
- Bicarbonate [cytosol] + Reduced Glutathione [cytosol] + Prostaglandin-B1 [extracellular space] <=> Bicarbonate [extracellular space] + Reduced Glutathione [extracellular space] + Prostaglandin-B1 [cytosol]. Resistance-Nodulation-Cell Division (Rnd) Tcdb:2.A.60.1.2, encoded by SLCO2A1. PMID 11076394, 11076396, 14579113.
- Prostaglandin-B1 [extracellular space] <=> Prostaglandin-B1 [cytosol]. Organic Anion Transporter 5 Utilized Transport, encoded by SLC22A10. PMID 11023036, 12739169, 12856180, 12883891, 1554704, 18021224, 4553030, 793184, 8725559, 8781017.
- Bicarbonate [cytosol] + Reduced Glutathione [cytosol] + Prostaglandin-B2 [extracellular space] <=> Bicarbonate [extracellular space] + Reduced Glutathione [extracellular space] + Prostaglandin-B2 [cytosol]. Resistance-Nodulation-Cell Division (Rnd) Tcdb:2.A.60.1.2, encoded by SLCO2A1. PMID 11076394, 11076396, 14579113.
- Prostaglandin-B2 [extracellular space] <=> Prostaglandin-B2 [cytosol]. Organic Anion Transporter 5 Utilized Transport, encoded by SLC22A10. PMID 11023036, 12739169, 12856180, 12883891, 1554704, 18021224, 4553030, 793184, 8725559, 8781017.
- Bicarbonate [cytosol] + Reduced Glutathione [cytosol] + Prostaglandin-C1 [extracellular space] <=> Bicarbonate [extracellular space] + Reduced Glutathione [extracellular space] + Prostaglandin-C1 [cytosol]. Resistance-Nodulation-Cell Division (Rnd) Tcdb:2.A.60.1.2, encoded by SLCO2A1. PMID 11076394, 11076396, 14579113.
- Prostaglandin-C1 [extracellular space] <=> Prostaglandin-C1 [cytosol]. Organic Anion Transporter 5 Utilized Transport, encoded by SLC22A10. PMID 11023036, 12739169, 12856180, 12883891, 1554704, 18021224, 4553030, 793184, 8725559, 8781017.
- Bicarbonate [cytosol] + Reduced Glutathione [cytosol] + Prostaglandin-C2 [extracellular space] <=> Bicarbonate [extracellular space] + Reduced Glutathione [extracellular space] + Prostaglandin-C2 [cytosol]. Resistance-Nodulation-Cell Division (Rnd) Tcdb:2.A.60.1.2, encoded by SLCO2A1. PMID 11076394, 11076396, 14579113.
- Prostaglandin-C2 [extracellular space] <=> Prostaglandin-C2 [cytosol]. Organic Anion Transporter 5 Utilized Transport, encoded by SLC22A10. PMID 11023036, 12739169, 12856180, 12883891, 1554704, 18021224, 4553030, 793184, 8725559, 8781017.
- Bicarbonate [cytosol] + Reduced Glutathione [cytosol] + Prostaglandin-D1 [extracellular space] <=> Bicarbonate [extracellular space] + Reduced Glutathione [extracellular space] + Prostaglandin-D1 [cytosol]. Resistance-Nodulation-Cell Division (Rnd) Tcdb:2.A.60.1.2, encoded by SLCO2A1. PMID 11076394, 11076396, 14579113.
- Prostaglandin-D1 [extracellular space] <=> Prostaglandin-D1 [cytosol]. Organic Anion Transporter 5 Utilized Transport, encoded by SLC22A10. PMID 11023036, 12739169, 12856180, 12883891, 1554704, 18021224, 4553030, 793184, 8725559, 8781017.
- Bicarbonate [cytosol] + Reduced Glutathione [cytosol] + Prostaglandin D2 [extracellular space] <=> Bicarbonate [extracellular space] + Reduced Glutathione [extracellular space] + Prostaglandin D2 [cytosol]. Resistance-Nodulation-Cell Division (Rnd) Tcdb:2.A.60.1.2, encoded by SLCO2A1. PMID 11076394, 11076396, 14579113.
- Bicarbonate [cytosol] + Reduced Glutathione [cytosol] + Prostaglandin-D3 [extracellular space] <=> Bicarbonate [extracellular space] + Reduced Glutathione [extracellular space] + Prostaglandin-D3 [cytosol]. Resistance-Nodulation-Cell Division (Rnd) Tcdb:2.A.60.1.2, encoded by SLCO2A1. PMID 11076394, 11076396, 14579113.
- Prostaglandin-D3 [extracellular space] <=> Prostaglandin-D3 [cytosol]. Organic Anion Transporter 5 Utilized Transport, encoded by SLC22A10. PMID 11023036, 12739169, 12856180, 12883891, 1554704, 18021224, 4553030, 793184, 8725559, 8781017.
- Bicarbonate [cytosol] + Reduced Glutathione [cytosol] + Prostaglandin E1 [extracellular space] <=> Bicarbonate [extracellular space] + Prostaglandin E1 [cytosol] + Reduced Glutathione [extracellular space]. Resistance-Nodulation-Cell Division (Rnd) Tcdb:2.A.60.1.2, encoded by SLCO2A1. PMID 11076394, 11076396, 14579113.
- Bicarbonate [cytosol] + Reduced Glutathione [cytosol] + Prostaglandin-E3 [extracellular space] <=> Bicarbonate [extracellular space] + Reduced Glutathione [extracellular space] + Prostaglandin-E3 [cytosol]. Resistance-Nodulation-Cell Division (Rnd) Tcdb:2.A.60.1.2, encoded by SLCO2A1. PMID 11076394, 11076396, 14579113.
- Prostaglandin-E3 [extracellular space] <=> Prostaglandin-E3 [cytosol]. Organic Anion Transporter 5 Utilized Transport, encoded by SLC22A10. PMID 11023036, 12739169, 12856180, 12883891, 1554704, 18021224, 4553030, 793184, 8725559, 8781017.
- (S)-Lactate [extracellular space] + Prostaglandin-E3 [cytosol] <=> (S)-Lactate [cytosol] + Prostaglandin-E3 [extracellular space]. Transport of Prostaglandin E3, Lactate Antiport, no gene assigned. PMID 11997326.
- Bicarbonate [cytosol] + Glutathionyl-Leuc4 [cytosol] + Prostaglandin-E3 [extracellular space] => Bicarbonate [extracellular space] + Glutathionyl-Leuc4 [extracellular space] + Prostaglandin-E3 [cytosol]. Resistance-Nodulation-Cell Division (Rnd) Tcdb:2.A.60.1.5, encoded by SLCO1B1. PMID 11076396, 14579113.
- Bicarbonate [cytosol] + Reduced Glutathione [cytosol] + Prostaglandin-F1Alpha [extracellular space] <=> Bicarbonate [extracellular space] + Reduced Glutathione [extracellular space] + Prostaglandin-F1Alpha [cytosol]. Resistance-Nodulation-Cell Division (Rnd) Tcdb:2.A.60.1.2, encoded by SLCO2A1. PMID 11076394, 11076396, 14579113.
- Prostaglandin-F1Alpha [extracellular space] <=> Prostaglandin-F1Alpha [cytosol]. Organic Anion Transporter 5 Utilized Transport, encoded by SLC22A10. PMID 11023036, 12739169, 12856180, 12883891, 1554704, 18021224, 4553030, 793184, 8725559, 8781017.
- Bicarbonate [cytosol] + Reduced Glutathione [cytosol] + Prostaglandin F2Alpha [extracellular space] <=> Bicarbonate [extracellular space] + Prostaglandin F2Alpha [cytosol] + Reduced Glutathione [extracellular space]. Resistance-Nodulation-Cell Division (Rnd) Tcdb:2.A.60.1.2, encoded by SLCO2A1. PMID 11076394, 11076396, 14579113.
- Bicarbonate [cytosol] + Reduced Glutathione [cytosol] + Prostaglandin-F2Beta [extracellular space] <=> Bicarbonate [extracellular space] + Reduced Glutathione [extracellular space] + Prostaglandin-F2Beta [cytosol]. Resistance-Nodulation-Cell Division (Rnd) Tcdb:2.A.60.1.2, encoded by SLCO2A1. PMID 11076394, 11076396, 14579113.
- Prostaglandin-F2Beta [extracellular space] <=> Prostaglandin-F2Beta [cytosol]. Organic Anion Transporter 5 Utilized Transport, encoded by SLC22A10. PMID 11023036, 12739169, 12856180, 12883891, 1554704, 18021224, 4553030, 793184, 8725559, 8781017.
- Bicarbonate [cytosol] + Reduced Glutathione [cytosol] + Prostaglandin-G2 [extracellular space] <=> Bicarbonate [extracellular space] + Reduced Glutathione [extracellular space] + Prostaglandin-G2 [cytosol]. Resistance-Nodulation-Cell Division (Rnd) Tcdb:2.A.60.1.2, encoded by SLCO2A1. PMID 11076394, 11076396, 14579113.
- Prostaglandin-G2 [extracellular space] <=> Prostaglandin-G2 [cytosol]. Organic Anion Transporter 5 Utilized Transport, encoded by SLC22A10. PMID 11023036, 12739169, 12856180, 12883891, 1554704, 18021224, 4553030, 793184, 8725559, 8781017.
- Bicarbonate [cytosol] + Reduced Glutathione [cytosol] + Prostaglandin H2 [extracellular space] <=> Bicarbonate [extracellular space] + Reduced Glutathione [extracellular space] + Prostaglandin H2 [cytosol]. Resistance-Nodulation-Cell Division (Rnd) Tcdb:2.A.60.1.2, encoded by SLCO2A1. PMID 11076394, 11076396, 14579113.
- Bicarbonate [cytosol] + Reduced Glutathione [cytosol] + Prostaglandin I2 [extracellular space] <=> Bicarbonate [extracellular space] + Reduced Glutathione [extracellular space] + Prostaglandin I2 [cytosol]. Resistance-Nodulation-Cell Division (Rnd) Tcdb:2.A.60.1.2, encoded by SLCO2A1. PMID 11076394, 11076396, 14579113.
- Bicarbonate [extracellular space] + Sodium [extracellular space] <=> Bicarbonate [cytosol] + Sodium [cytosol]. Bicarbonate Transport (Na/Hco3 Symport), encoded by SLC4A7. PMID 10993873, 14722772.
- 2 Bicarbonate [cytosol] + Sulfate [extracellular space] => 2 Bicarbonate [extracellular space] + Sulfate [cytosol]. Sulfate Transport via Bicarbonate Antiport, encoded by SLC26A7 or SLC26A9 or SLC26A2 or SLC26A8 or SLC26A11 or SLC26A1 or SLC26A3. PMID 12759755.
- 3 Bicarbonate [extracellular space] + Sodium [extracellular space] <=> 3 Bicarbonate [cytosol] + Sodium [cytosol]. Symport of Bicarbonate and Sodium, encoded by SLC4A5 or SLC4A4. PMID 11875267, 18077606. Na/hco3 co-transporter, expressed at the basolateral side, meant for uptake of hco3, expressed highly in the intestine (NBC1).
- Bicarbonate [cytosol] + Reduced Glutathione [cytosol] + Ursodeoxycholate [extracellular space] => Bicarbonate [extracellular space] + Reduced Glutathione [extracellular space] + Ursodeoxycholate [cytosol]. Resistance-Nodulation-Cell Division (Rnd) Tcdb:2.A.60.1.14, encoded by SLCO1A2. PMID 11076394, 11076396, 14579113.
- H2O [cytosol] + ATP [cytosol] + Ursodeoxycholate [cytosol] => H+ [cytosol] + ADP [cytosol] + Orthophosphate [cytosol] + Ursodeoxycholate [extracellular space]. Transport of Bile Acid, Ursodeoxycholate, Active Transport, encoded by ABCC3 or ABCB11 or ABCC2 or ABCC4. PMID 19498215.
- Bicarbonate [cytosol] + Glutathionyl-Leuc4 [cytosol] + Ursodeoxycholate [extracellular space] => Bicarbonate [extracellular space] + Glutathionyl-Leuc4 [extracellular space] + Ursodeoxycholate [cytosol]. Resistance-Nodulation-Cell Division (Rnd) Tcdb:2.A.60.1.14, encoded by SLCO1A2. PMID 11076394, 11076396, 14579113.
- Bicarbonate [cytosol] + Ursodeoxycholate [extracellular space] <=> Bicarbonate [extracellular space] + Ursodeoxycholate [cytosol]. Ursodeoxycholic acid transport via bicarbonate countertransport, encoded by ((SLCO1B3)) or ((SLCO1B1)) or ((SLC51B)) or ((SLC51A)). PMID 25210150, 26579438. Members of the organic anion transporting polypeptide (OATP) family (OATP1B1 and OATP1B3 in humans) in one of the main transporters on the sinusoidal membrane of the hepatocytes.  The heteromeric organic solute transporter alpha-beta (OST?-OST?; SLC51A, SLC51B) is the major transporter on the basolateral membrane of the ileocytes and colonocytes. AH
- Bicarbonate [extracellular space] + Phosphoenolpyruvate [cytosol] <=> Bicarbonate [cytosol] + Phosphoenolpyruvate [extracellular space]. Transport of Phosphoenolpyruvate, no gene assigned.
- Bicarbonate [cytosol] + Reduced Glutathione [cytosol] + Tauroursodeoxycholate [extracellular space] => Bicarbonate [extracellular space] + Reduced Glutathione [extracellular space] + Tauroursodeoxycholate [cytosol]. Resistance-Nodulation-Cell Division (Rnd) Tcdb:2.A.60.1.14, encoded by SLCO1A2. PMID 11076394, 11076396, 14579113.
- Bicarbonate [cytosol] + Folate [extracellular space] <=> Bicarbonate [extracellular space] + Folate [cytosol]. Folate Transport by OATP, encoded by SLCO1B1 or SLCO1A2.
- Folate [extracellular space] + Sulfate [cytosol] <=> Folate [cytosol] + Sulfate [extracellular space]. Folate Transport by Oats, encoded by SLC22A7 or SLC22A8 or SLC22A11.
- Oxalate [cytosol] + 2 Sulfate [extracellular space] => Oxalate [extracellular space] + 2 Sulfate [cytosol]. Sulfate Transport via Oxalate Antiport (2:1), encoded by SLC26A6. PMID 12759755.
- 2 Sodium [extracellular space] + Sulfate [extracellular space] <=> 2 Sodium [cytosol] + Sulfate [cytosol]. Sulfate Transport via Sodium Symport, encoded by SLC13A4. PMID 10535998, 15607730.
- H2O [cytosol] + ATP [cytosol] + Sulfate [cytosol] => H+ [cytosol] + ADP [cytosol] + Orthophosphate [cytosol] + Sulfate [extracellular space]. Active Transport (EC 4.1.3.6), no gene assigned. PMID 15297262.
- Bicarbonate [cytosol] + Sulfate [extracellular space] => Bicarbonate [extracellular space] + Sulfate [cytosol]. Zinc (Zn2+)-Iron (Fe2+) Permease (Zip), Tcdb:2.A.53.2.2, encoded by SLC26A1. PMID 12759755.
- Bicarbonate [extracellular space] + Deoxycholate [cytosol] <=> Bicarbonate [cytosol] + Deoxycholate [extracellular space]. Transport of Deoxycholate, Antiport with Bicarbonate, no gene assigned. PMID 9334206. These data indicate that oatp-mediated taurocholate transport is Na+-independent, saturable, and accompanied by HCO3- exchange. We conclude that organic anion/base exchange is an important, potentially regulatable component of oatp function.
- Bicarbonate [cytosol] + Reduced Glutathione [cytosol] + Glycoursodeoxycholate [extracellular space] => Bicarbonate [extracellular space] + Reduced Glutathione [extracellular space] + Glycoursodeoxycholate [cytosol]. Resistance-Nodulation-Cell Division (Rnd) Tcdb:2.A.60.1.14, encoded by SLCO1A2. PMID 11076394, 11076396, 14579113.
- Bicarbonate [extracellular space] + Taurodeoxycholic Acid [cytosol] <=> Bicarbonate [cytosol] + Taurodeoxycholic Acid [extracellular space]. Transport of Taurodeoxycholate, Antiport with Bicarbonate, no gene assigned. PMID 9334206. These data indicate that oatp-mediated taurocholate transport is Na+-independent, saturable, and accompanied by HCO3- exchange. We conclude that organic anion/base exchange is an important, potentially regulatable component of oatp function.
- Bicarbonate [cytosol] + Taurochenodeoxycholate [extracellular space] + S-Glutathionyl-Ethacrynic-Acid [cytosol] => Bicarbonate [extracellular space] + Taurochenodeoxycholate [cytosol] + S-Glutathionyl-Ethacrynic-Acid [extracellular space]. Resistance-Nodulation-Cell Division (Rnd) Tcdb:2.A.60.1.14, encoded by SLCO1A2. PMID 11076394, 11076396, 14579113.
- Bicarbonate [extracellular space] + 5Beta-Cholestane-3Alpha,7Alpha,12Alpha,24S,25-Pentol [cytosol] <=> Bicarbonate [cytosol] + 5Beta-Cholestane-3Alpha,7Alpha,12Alpha,24S,25-Pentol [extracellular space]. Transport of 5Beta-Cholestane-3Alpha, 7Alpha, 12Alpha, 24S, 25-Pentol, Atiport with Bicarbonate, no gene assigned. PMID 9334206. These data indicate that oatp-mediated taurocholate transport is Na+-independent, saturable, and accompanied by HCO3- exchange. We conclude that organic anion/base exchange is an important, potentially regulatable component of oatp function.

Subsystem: Transport, extracellular